yl_cyto_manipulated (erik40021/Modeling_iGEM): Exchange
Organism: an organism or community that the file does not name
122 reactions.

- Dodecanoate n C120 [cytoplasm] ⇌ Dodecanoate n C120 [extracellular]. dodecanoate transport, no gene assigned.
Boundary reactions, extracellular, leaves the system: 1 3 beta D Glucan; 4_Aminobutanoate; 5 Amino 4 oxopentanoate; 8 Amino 7 oxononanoate; L_Arabinitol; Acetate; Adenine; Adenosine; 2_Oxoglutarate; L_Alanine; Allantoin; Allantoate; S Adenosyl L methionine; D_Arabinose; L_Arabinose; L_Arginine; L_Asparagine; L_Aspartate; butanoate; Biotin; Choline; Citrate; CO2; L_Carnitine; Cytosine; L_Cysteine; Cytidine; Deoxyadenosine; 7 8 Diaminononanoate; Deoxycytidine; Deoxyguanosine; Deoxyinosine; dTTP; Deoxyuridine; Ergosterol; Ethanol; FMN; Formate; D_Fructose; Fumarate; D_Galactose; D Glucosamine 6 phosphate; Glycolaldehyde; L_Glutamine; L_Glutamate; Glycine; Glycerol; Guanosine; Oxidized_glutathione; Guanine; Hexadecanoate n C160; hexanoate; Hexadecenoate n C161; L_Histidine; Hypoxanthine; L_Isoleucine; Inosine; L_Lactate; L_Leucine; L_Lysine; L_Malate; Maltose; D_Mannose; Melibiose; L_Methionine; S Methyl L methionine; NMN; octadecanoate n C180; octadecenoate n C181; octadecadienoate n C182; Ornithine; Adenosine 3 5 bisphosphate; L_Phenylalanine; R Pantothenate; L_Proline; Putrescine; Pyruvate; D_Ribose; Riboflavin; D_Sorbitol; L_Sorbitol; L_Serine; Spermidine; Spermine; L_Sorbose; Succinate; Thiamin; Thiamin_monophosphate; Thiamine_diphosphate; L_Threonine; Thymine; Thymidine; Trehalose; L_Tryptophan; tetradecanoate n C140; L_Tyrosine; Uracil; Urea; Uridine; L_Valine; Xanthine; Xanthosine; D_Xylose; Xylitol; zymosterol; Decane; Dodecane; Hexadecane; Decanedioate; Dodecanedioate; DHexadecanedioate.
Boundary reactions, extracellular, both ways: D_Glucose; H2O; H; myo_Inositol; potassium; Sodium; Ammonium; O2; Phosphate; Sulfate.